AGORA2 Staphylococcus aureus subsp aureus str Newman: Urea cycle
Organism: Staphylococcus aureus subsp aureus str Newman
6 reactions and 7 genes.

1. N-acetylglutamate synthase, EC 2.3.1.1
   Acetyl-CoA + L-glutamate → N-acetyl-L-glutamate(2-) + Coenzyme A + proton  (cytosol)
   Genes: 426430.8.137_19_1.peg or 426430.8.137_19_1.peg

2. Acetylornithine deacetylase, reversible, EC 3.5.1.14, 3.5.1.16
   N(2)-acetyl-L-ornithine + Water ⇌ Acetate + Ornithine  (cytosol)
   Genes: 426430.8.139_15.peg or 426430.8.899.peg

3. ornithine carbamoyltransferase, EC 2.1.3.3
   Carbamoyl phosphate + Ornithine ⇌ L-citrulline + proton + hydrogenphosphate  (cytosol)
   Genes: 426430.8.1182_21.peg or 426430.8.2746_21.peg

4. N-acetyl-g-glutamyl-phosphate reductase, EC 1.2.1.38
   2-acetamido-5-oxopentanoate + Nicotinamide adenine dinucleotide phosphate + hydrogenphosphate ⇌ N-acetyl-L-gamma-glutamyl phosphate(3-) + proton + Nicotinamide adenine dinucleotide phosphate - reduced  (cytosol)
   Genes: 426430.8.136.peg

5. Arginase, EC 3.5.3.1
   L-arginine + Water → Ornithine + Urea  (cytosol)
   Genes: CNH35_RS12190

6. Spermidine Synthase, EC 2.5.1.16
   S-Adenosylmethioninamine + Putrescine → 5-Methylthioadenosine + proton + Spermidine  (cytosol)